38347.3 (emmamglass/PATHGENN): Riboflavin metabolism
Organism: Leptospira interrogans serovar Hardjo-prajitno
12 reactions and 9 genes.
The model file names no subsystems; reactions are grouped by the subsystem or pathway that their identifiers have in BiGG, VMH, KEGG or MetaCyc, so a group may be only a fragment of its pathway.
The model names genes by KEGG entries, such as lil:LA_1147. These are probably homologs, not this organism's own genes.

1. 3,4-Dihydroxy-2-butanone 4-phosphate synthase, EC 4.1.99.12
   D-Ribulose5-phosphate -> Formate + 3-4-dihydroxy-2-butanone4-phosphate + H+  (cytosol)
   Genes: lil:LA_1147

2. 5-amino-6-(D-ribitylamino)uracil butanedionetransferase, EC 2.5.1.78
   4--1-D-Ribitylamino-5-aminouracil + 3-4-dihydroxy-2-butanone4-phosphate -> 2 H2O + Phosphate + H+ + 6-7-Dimethyl-8--1-D-ribityllumazine  (cytosol)
   Genes: lic:LIC_10403

3. 6,7-Dimethyl-8-(1-D-ribityl)lumazine:6,7-dimethyl-8-(1-D-ribityl), EC 2.5.1.9
   2 6-7-Dimethyl-8--1-D-ribityllumazine + H+ -> Riboflavin + 4--1-D-Ribitylamino-5-aminouracil  (cytosol)
   Genes: lil:LA_1145

4. ATP:riboflavin 5'-phosphotransferase, EC 2.7.1.26
   Riboflavin + ATP <-> FMN + ADP  (cytosol)
   Genes: sbr:SY1_23010 or lil:LA_3449

5. ATP:FMN adenylyltransferase, EC 2.7.7.2
   ATP + FMN -> PPi + FAD  (cytosol)
   Genes: sbr:SY1_23010 or lil:LA_3449

6. Fmn Hydrolase, EC 3.1.3.-, 3.1.3.102, 3.1.3.2
   H2O + FMN -> Phosphate + H+ + Riboflavin  (cytosol)
   Genes: erm:EYR00_04730

7. GTP 7,8-8,9-dihydrolase (diphosphate-forming), EC 3.5.4.25
   3 H2O + GTP -> 2,5-Diamino-6-(5'-phosphoribosylamino)-4-pyrimidineone + PPi + Formate + 3 H+  (cytosol)
   Genes: lil:LA_1147

8. 2,5-Diamino-6-(5-Phospho-D-Ribitylamino)Pyrimidin-4(3H)-One:Nad+ 1'-Oxidoreductase, EC 1.1.1.302
   NADH + H+ + 2,5-Diamino-6-(5'-phosphoribosylamino)-4-pyrimidineone <-> 2,5-diamino-6-ribitylamino-4(3H)-pyrimidinone 5'-phosphate + NAD  (cytosol)
   Genes: lie:LIF_A3207

9. 2,5-Diamino-6-(5-Phospho-D-Ribitylamino)Pyrimidin-4(3H)-One:Nadp+ 1'-Oxidoreductase, EC 1.1.1.302
   NADPH + H+ + 2,5-Diamino-6-(5'-phosphoribosylamino)-4-pyrimidineone <-> NADP + 2,5-diamino-6-ribitylamino-4(3H)-pyrimidinone 5'-phosphate  (cytosol)
   Genes: lie:LIF_A3207

10. 2,5-Diamino-6-hydroxy-4-(5-phosphoribosylamino)-pyrimidine 2-aminohydrolase, EC 3.5.4.26
   H2O + H+ + 2,5-Diamino-6-(5'-phosphoribosylamino)-4-pyrimidineone -> 5-Amino-6--5-phosphoribosylaminouracil + NH3  (cytosol)
   Genes: lil:LA_1144

11. 5-Amino-6-(5-Phosphoribitylamino)Uracil:Nadp+ 1'-Oxidoreductase, EC 1.1.1.193
   NADP + 5-Amino-6--5-phosphoribitylaminouracil <-> NADPH + H+ + 5-Amino-6--5-phosphoribosylaminouracil  (cytosol)
   Genes: lil:LA_1144

12. 5-amino-6-(5-phosphoribitylamino)uracil phosphatase, EC 3.1.3.-, 3.1.3.104
   5-Amino-6--5-phosphoribitylaminouracil + H2O -> 4--1-D-Ribitylamino-5-aminouracil + Phosphate  (cytosol)
   Genes: bcoh:BC6307_04420 or erm:EYR00_04730